One subsystem of EMBL GEMs Reyranella massiliensis 521, a genome-scale metabolic model of Reyranella massiliensis 521: 5 reactions and 4 genes.
The model file names no subsystems; reactions are grouped by the subsystem or pathway that their identifiers have in BiGG, VMH, KEGG or MetaCyc, so a group may be only a fragment of its pathway.

1. Dihydroxy acid dehydratase  2 3 dihydroxy 3 methylpentanoate
   (R)-2,3-Dihydroxy-3-methylpentanoate → H2O + R 2 Oxo 3 methylpentanoate  (cytosol)
   Genes: WP_020697892.1

2. Isoleucine dehydrogenase, EC 1.4.1.20, 1.4.1.9
   H2O + L-Isoleucine + NAD+ ⇌ H+ + NADH + Ammonium + R 2 Oxo 3 methylpentanoate  (cytosol)

3. Gamma glutamyltransferase, EC 3.4.19, 3.4.19.13
   Reduced glutathione + H2O ⇌ Cys-Gly + L-Glutamate  (extracellular space)
   Genes: WP_020696045.1

4. Imidazoleglycerol phosphate dehydratase, EC 4.2.1.19
   D-erythro-1-(Imidazol-4-yl)glycerol 3-phosphate + H+ → H2O + 3-(Imidazol-4-yl)-2-oxopropyl phosphate  (cytosol)
   Genes: WP_020699090.1

5. Histidinol phosphate transaminase, EC 2.6.1.9
   L-Glutamate + 3-(Imidazol-4-yl)-2-oxopropyl phosphate → 2-Oxoglutarate + H+ + L-Histidinol phosphate  (cytosol)
   Genes: WP_020698309.1

Subsystem: Amino acids and related molecules